Pathway: Biosynthesis of nucleotide sugars - Salmonella enterica subsp. enterica serovar Gallinarum 287/91
KEGG pathway seg01250
Organism: Salmonella enterica subsp. enterica serovar Gallinarum 287/91 (Prokaryotes > Bacteria > Enterobacteria > Salmonella)
The steps and any description are KEGG's general ones. This genome's genes are matched to them by orthology.
Class: Pathway map

## UDP-MurNAc biosynthesis, Fru-6P => UDP-MurNAc (module M00995, complete in this genome)
1) D-Fructose 6-phosphate => D-Glucosamine 6-phosphate. L-Glutamine + D-Fructose 6-phosphate <=> L-Glutamate + D-Glucosamine 6-phosphate (R00768, EC 2.6.1.16). Catalysed by glutamine---fructose-6-phosphate transaminase (isomerizing): glmS (SG3572).
2) D-Glucosamine 6-phosphate => alpha-D-Glucosamine 1-phosphate. alpha-D-Glucosamine 1-phosphate <=> D-Glucosamine 6-phosphate (R02060, EC 5.4.2.10). Catalysed by phosphoglucosamine mutase: mrsA (SG3184).
3) alpha-D-Glucosamine 1-phosphate => N-Acetyl-alpha-D-glucosamine 1-phosphate. Acetyl-CoA + alpha-D-Glucosamine 1-phosphate <=> CoA + N-Acetyl-alpha-D-glucosamine 1-phosphate (R05332, EC 2.3.1.157). Catalysed by bifunctional UDP-N-acetylglucosamine pyrophosphorylase / glucosamine-1-phosphate N-acetyltransferase: glmU (SG3571).
4) N-Acetyl-alpha-D-glucosamine 1-phosphate => UDP-N-acetyl-alpha-D-glucosamine. UTP + N-Acetyl-alpha-D-glucosamine 1-phosphate <=> Diphosphate + UDP-N-acetyl-alpha-D-glucosamine (R00416, EC 2.7.7.23). Catalysed by bifunctional UDP-N-acetylglucosamine pyrophosphorylase / glucosamine-1-phosphate N-acetyltransferase: glmU.
5) UDP-N-acetyl-alpha-D-glucosamine => UDP-N-acetyl-3-(1-carboxyvinyl)-D-glucosamine. Phosphoenolpyruvate + UDP-N-acetyl-alpha-D-glucosamine <=> UDP-N-acetyl-3-(1-carboxyvinyl)-D-glucosamine + Orthophosphate (R00660, EC 2.5.1.7). Catalysed by UDP-N-acetylglucosamine 1-carboxyvinyltransferase: murA (SG3197).
6) UDP-N-acetyl-3-(1-carboxyvinyl)-D-glucosamine => UDP-N-acetylmuramate. UDP-N-acetylmuramate + NAD+ <=> UDP-N-acetyl-3-(1-carboxyvinyl)-D-glucosamine + NADH + H+ (R03191, EC 1.3.1.98). Catalysed by UDP-N-acetylmuramate dehydrogenase: murB (SG3464). Alternatively: UDP-N-acetylmuramate + NADP+ <=> UDP-N-acetyl-3-(1-carboxyvinyl)-D-glucosamine + NADPH + H+ (R03192, EC 1.3.1.98). Catalysed by UDP-N-acetylmuramate dehydrogenase: murB.

## CDP-Tyv biosynthesis, Glc-1P => CDP-Par => CDP-Tyv (module M01029, complete in this genome)
1) D-Glucose 1-phosphate => CDP-glucose. CTP + D-Glucose 1-phosphate <=> Diphosphate + CDP-glucose (R00956, EC 2.7.7.33). Catalysed by glucose-1-phosphate cytidylyltransferase: rfbF (SG2123).
2) CDP-glucose => CDP-4-dehydro-6-deoxy-D-glucose. CDP-glucose <=> CDP-4-dehydro-6-deoxy-D-glucose + H2O (R02426, EC 4.2.1.45). Catalysed by CDP-glucose 4,6-dehydratase: rfbG (SG2122).
3) CDP-4-dehydro-6-deoxy-D-glucose => CDP-4-dehydro-3,6-dideoxy-D-glucose. CDP-4-dehydro-3,6-dideoxy-D-glucose + NAD+ + H2O <=> CDP-4-dehydro-6-deoxy-D-glucose + NADH + H+ (R03391, EC 1.17.1.1). Catalysed by CDP-4-dehydro-6-deoxyglucose reductase, E3: rfbI (SG2124); CDP-4-dehydro-6-deoxyglucose reductase, E1: rfbH (SG2121). Alternatively: CDP-4-dehydro-3,6-dideoxy-D-glucose + NADP+ + H2O <=> CDP-4-dehydro-6-deoxy-D-glucose + NADPH + H+ (R03392, EC 1.17.1.1). Catalysed by CDP-4-dehydro-6-deoxyglucose reductase, E3: rfbI; CDP-4-dehydro-6-deoxyglucose reductase, E1: rfbH.
4) CDP-4-dehydro-3,6-dideoxy-D-glucose => CDP-3,6-dideoxy-D-glucose. CDP-3,6-dideoxy-D-glucose + NADP+ <=> CDP-4-dehydro-3,6-dideoxy-D-glucose + NADPH + H+ (R04265, EC 1.1.1.342). Catalysed by CDP-paratose synthetase: SG2120.
5) CDP-3,6-dideoxy-D-glucose <=> CDP-3,6-dideoxy-D-mannose (R04266, EC 5.1.3.10). Catalysed by CDP-paratose 2-epimerase: SG2119.

## ADP-LDmanHep biosynthesis, sedoheptulose-7P => ADP-LDmanHep (module M00064, complete in this genome)
1) Sedoheptulose 7-phosphate <=> D-glycero-beta-D-manno-Heptose 7-phosphate (R05645, EC 5.3.1.28). Catalysed by D-sedoheptulose 7-phosphate isomerase: ghmA (SG0321).
2) D-glycero-beta-D-manno-Heptose 7-phosphate => D-glycero-beta-D-manno-Heptose 1,7-bisphosphate. ATP + D-glycero-beta-D-manno-Heptose 7-phosphate <=> ADP + D-glycero-beta-D-manno-Heptose 1,7-bisphosphate (R05646, EC 2.7.1.167). Catalysed by D-beta-D-heptose 7-phosphate kinase / D-beta-D-heptose 1-phosphate adenosyltransferase: rfaE (SG3096).
3) D-glycero-beta-D-manno-Heptose 1,7-bisphosphate => D-glycero-beta-D-manno-Heptose 1-phosphate. D-glycero-beta-D-manno-Heptose 1,7-bisphosphate + H2O <=> D-glycero-beta-D-manno-Heptose 1-phosphate + Orthophosphate (R05647, EC 3.1.3.82). Catalysed by D-glycero-D-manno-heptose 1,7-bisphosphate phosphatase: yaeD (SG0252).
4) D-glycero-beta-D-manno-Heptose 1-phosphate => ADP-D-glycero-beta-D-manno-heptose. ATP + D-glycero-beta-D-manno-Heptose 1-phosphate <=> Diphosphate + ADP-D-glycero-beta-D-manno-heptose (R05644, EC 2.7.7.70). Catalysed by D-beta-D-heptose 7-phosphate kinase / D-beta-D-heptose 1-phosphate adenosyltransferase: rfaE.
5) ADP-D-glycero-beta-D-manno-heptose <=> ADP-L-glycero-beta-D-manno-heptose (R05176, EC 5.1.3.20). Catalysed by ADP-L-glycero-D-manno-heptose 6-epimerase: rfaD (SG3721).

## CMP-KDO biosynthesis, ribulose-5P => CMP-KDO (module M00063, complete in this genome)
1) D-Ribulose 5-phosphate => D-Arabinose 5-phosphate. D-Arabinose 5-phosphate <=> D-Ribulose 5-phosphate (R01530, EC 5.3.1.13). Catalysed by arabinose-5-phosphate isomerase: yrbH (SG3205).
2) D-Arabinose 5-phosphate => 3-Deoxy-D-manno-octulosonate 8-phosphate. 3-Deoxy-D-manno-octulosonate 8-phosphate + Orthophosphate <=> Phosphoenolpyruvate + D-Arabinose 5-phosphate + H2O (R03254, EC 2.5.1.55). Catalysed by 2-dehydro-3-deoxyphosphooctonate aldolase (KDO 8-P synthase): kdsA (SG1345).
3) 3-Deoxy-D-manno-octulosonate 8-phosphate => 3-Deoxy-D-manno-octulosonate. 3-Deoxy-D-manno-octulosonate 8-phosphate + H2O <=> 3-Deoxy-D-manno-octulosonate + Orthophosphate (R03350, EC 3.1.3.45). Catalysed by 3-deoxy-D-manno-octulosonate 8-phosphate phosphatase (KDO 8-P phosphatase): yrbI (SG3206).
4) 3-Deoxy-D-manno-octulosonate => CMP-3-deoxy-D-manno-octulosonate. CTP + 3-Deoxy-D-manno-octulosonate <=> Diphosphate + CMP-3-deoxy-D-manno-octulosonate (R03351, EC 2.7.7.38). Catalysed by 3-deoxy-manno-octulosonate cytidylyltransferase (CMP-KDO synthetase): kdsB (SG0930).

## Und-P-alpha-L-Ara4N biosynthesis, UDP-Glc => UDP-L-Ara4FN => Und-P-alpha-L-Ara4N (module M00761, complete in this genome)
1) UDP-glucose => UDP-glucuronate. UDP-glucose + H2O + 2 NAD+ <=> UDP-glucuronate + 2 NADH + 2 H+ (R00286, EC 1.1.1.22). Catalysed by UDPglucose 6-dehydrogenase: udg (SG2110).
2) UDP-glucuronate => UDP-L-Ara4O. UDP-glucuronate + NAD+ <=> UDP-L-Ara4O + CO2 + NADH + H+ (R07658, EC 1.1.1.305). Catalysed by UDP-4-amino-4-deoxy-L-arabinose formyltransferase / UDP-glucuronic acid dehydrogenase (UDP-4-keto-hexauronic acid decarboxylating): yfbG (SG2328).
3) UDP-L-Ara4O => UDP-L-Ara4N. UDP-L-Ara4O + L-Glutamate <=> UDP-L-Ara4N + 2-Oxoglutarate (R07659, EC 2.6.1.87). Catalysed by UDP-4-amino-4-deoxy-L-arabinose-oxoglutarate aminotransferase: yfbE (SG2326).
4) UDP-L-Ara4N => UDP-L-Ara4FN. 10-Formyltetrahydrofolate + UDP-L-Ara4N <=> Tetrahydrofolate + UDP-L-Ara4FN (R07660, EC 2.1.2.13). Catalysed by UDP-4-amino-4-deoxy-L-arabinose formyltransferase / UDP-glucuronic acid dehydrogenase (UDP-4-keto-hexauronic acid decarboxylating): yfbG.
5) UDP-L-Ara4FN => Undecaprenyl phosphate alpha-L-Ara4FN. UDP-L-Ara4FN + di-trans,poly-cis-Undecaprenyl phosphate <=> Undecaprenyl phosphate alpha-L-Ara4FN + UDP (R07661, EC 2.4.2.53). Catalysed by undecaprenyl-phosphate 4-deoxy-4-formamido-L-arabinose transferase: pmrF (SG2327).
6) Undecaprenyl phosphate alpha-L-Ara4FN => Undecaprenyl phosphate alpha-L-Ara4N. Undecaprenyl phosphate alpha-L-Ara4FN + H2O <=> Undecaprenyl phosphate alpha-L-Ara4N + Formate (R07662, EC 3.5.1.-). Catalysed by undecaprenyl phosphate-alpha-L-ara4FN deformylase: SG2329.

## dTDP-L-Rha biosynthesis, Glc-1P => dTDP-L-Rha (module M00793, complete in this genome)
1) D-Glucose 1-phosphate => dTDP-glucose. dTTP + D-Glucose 1-phosphate <=> Diphosphate + dTDP-glucose (R02328, EC 2.7.7.24). Catalysed by glucose-1-phosphate thymidylyltransferase: rfbA (SG2126).
2) dTDP-glucose => dTDP-4-oxo-6-deoxy-D-glucose. dTDP-glucose <=> dTDP-4-oxo-6-deoxy-D-glucose + H2O (R06513, EC 4.2.1.46). Catalysed by dTDP-glucose 4,6-dehydratase: rfbB (SG2128), rffG (SG3521).
3) dTDP-4-oxo-6-deoxy-D-glucose <=> dTDP-4-dehydro-beta-L-rhamnose (R06514, EC 5.1.3.13). Catalysed by dTDP-4-dehydrorhamnose 3,5-epimerase: rfbC (SG2125).
4) dTDP-4-dehydro-beta-L-rhamnose => dTDP-L-rhamnose. dTDP-L-rhamnose + NADP+ <=> dTDP-4-dehydro-beta-L-rhamnose + NADPH + H+ (R02777, EC 1.1.1.133). Catalysed by dTDP-4-dehydrorhamnose reductase: rfbD (SG2127).

## dTDP-D-Fuc4NAc biosynthesis, Glc-1P => dTDP-D-Fuc4NAc (module M01025, complete in this genome)
1) D-Glucose 1-phosphate => dTDP-glucose. Reaction R02328 (rfbA), as in step 1 of module M00793.
2) dTDP-glucose => dTDP-4-oxo-6-deoxy-D-glucose. Reaction R06513 (rfbB, rffG), as in step 2 of module M00793.
3) dTDP-4-oxo-6-deoxy-D-glucose => dTDP-4-amino-4,6-dideoxy-D-galactose. dTDP-4-amino-4,6-dideoxy-D-galactose + 2-Oxoglutarate <=> dTDP-4-oxo-6-deoxy-D-glucose + L-Glutamate (R04438, EC 2.6.1.59). Catalysed by dTDP-4-amino-4,6-dideoxygalactose transaminase: wecE (SG3518).
4) dTDP-4-amino-4,6-dideoxy-D-galactose => dTDP-4-acetamido-4,6-dideoxy-alpha-D-galactose. Acetyl-CoA + dTDP-4-amino-4,6-dideoxy-D-galactose <=> CoA + dTDP-4-acetamido-4,6-dideoxy-alpha-D-galactose (R10142, EC 2.3.1.210). Catalysed by dTDP-4-amino-4,6-dideoxy-D-galactose acyltransferase: wecD (SG3519).

## UDP-Glc biosynthesis, Glc => UDP-Glc (module M00549, complete in this genome)
1) alpha-D-Glucose => alpha-D-Glucose 6-phosphate. ATP + alpha-D-Glucose <=> ADP + alpha-D-Glucose 6-phosphate (R01786, EC 2.7.1.2). Catalysed by glucokinase: glk (SG2439).
2) alpha-D-Glucose 6-phosphate => D-Glucose 1-phosphate. D-Glucose 1-phosphate <=> alpha-D-Glucose 6-phosphate (R00959, EC 5.4.2.2). Catalysed by phosphoglucomutase: pgm (SG0695).
3) D-Glucose 1-phosphate => UDP-glucose. UTP + D-Glucose 1-phosphate <=> Diphosphate + UDP-glucose (R00289, EC 2.7.7.9). Catalysed by UTP--glucose-1-phosphate uridylyltransferase: galU (SG1364), galF (SG2129).

## GDP-Man biosynthesis, Fru-6P => GDP-Man (module M01000, complete in this genome)
1) D-Fructose 6-phosphate <=> D-Mannose 6-phosphate. D-Mannose 6-phosphate <=> D-Fructose 6-phosphate (R00772, EC 5.3.1.8). Catalysed by mannose-6-phosphate isomerase: manA (SG1651).
2) D-Mannose 6-phosphate <=> D-Mannose 1-phosphate (R01818, EC 5.4.2.8). Catalysed by phosphomannomutase: rfbK (SG2113), cpsG (SG2135).
3) D-Mannose 1-phosphate => GDP-mannose. GTP + D-Mannose 1-phosphate <=> Diphosphate + GDP-mannose (R00885, EC 2.7.7.13). Catalysed by mannose-1-phosphate guanylyltransferase: rfbM (SG2114), manC (SG2136).

## UDP-Gal biosynthesis, Gal => UDP-Gal (module M00554, complete in this genome)
1) alpha-D-Galactose => alpha-D-Galactose 1-phosphate. ATP + alpha-D-Galactose <=> ADP + alpha-D-Galactose 1-phosphate (R01092, EC 2.7.1.6). Catalysed by galactokinase: galK (SG0752).
2) alpha-D-Galactose 1-phosphate => UDP-alpha-D-galactose. UDP-glucose + alpha-D-Galactose 1-phosphate <=> D-Glucose 1-phosphate + UDP-alpha-D-galactose (R00955, EC 2.7.7.12). Catalysed by UDPglucose--hexose-1-phosphate uridylyltransferase: galT (SG0753).

## GDP-L-Fuc biosynthesis, GDP-Man => GDP-L-Fuc (module M01016, complete in this genome)
1) GDP-mannose => GDP-4-dehydro-6-deoxy-D-mannose. GDP-mannose <=> GDP-4-dehydro-6-deoxy-D-mannose + H2O (R00888, EC 4.2.1.47). Catalysed by GDPmannose 4,6-dehydratase: gmd (SG2141).
2) GDP-4-dehydro-6-deoxy-D-mannose => GDP-L-fucose. GDP-L-fucose + NADP+ <=> GDP-4-dehydro-6-deoxy-D-mannose + NADPH + H+ (R05692, EC 1.1.1.271). Catalysed by GDP-L-fucose synthase: wcaG (SG2140).

## UDP-ManNAcA biosynthesis, UDP-GlcNAc => UDP-ManNAcA (module M01014, complete in this genome)
1) UDP-N-acetyl-alpha-D-glucosamine <=> UDP-N-acetyl-D-mannosamine (R00420, EC 5.1.3.14). Catalysed by UDP-N-acetylglucosamine 2-epimerase (non-hydrolysing): wecB (SG3523).
2) UDP-N-acetyl-D-mannosamine => UDP-N-acetyl-D-mannosaminouronate. UDP-N-acetyl-D-mannosamine + 2 NAD+ + H2O <=> UDP-N-acetyl-D-mannosaminouronate + 2 NADH + 2 H+ (R03317, EC 1.1.1.336). Catalysed by UDP-N-acetyl-D-mannosaminuronic acid dehydrogenase: wecC (SG3522).

## GDP-DDmanHep biosynthesis, sedoheptulose-7P => GDP-DDmanHep (module M01028, partly present)
1) Sedoheptulose 7-phosphate <=> D-glycero-alpha-D-manno-Heptose 7-phosphate (R09769, EC 5.3.1.28). Catalysed by D-sedoheptulose 7-phosphate isomerase: ghmA.
2) D-glycero-alpha-D-manno-Heptose 7-phosphate => D-glycero-alpha-D-manno-Heptose 1,7-bisphosphate. Reaction R09770. No gene is listed for this step.
3) D-glycero-alpha-D-manno-Heptose 1,7-bisphosphate => D-glycero-alpha-D-manno-Heptose 1-phosphate. D-glycero-alpha-D-manno-Heptose 1,7-bisphosphate + H2O <=> D-glycero-alpha-D-manno-Heptose 1-phosphate + Orthophosphate (R09771, EC 3.1.3.83). Catalysed by D-glycero-D-manno-heptose 1,7-bisphosphate phosphatase: yaeD.
4) D-glycero-alpha-D-manno-Heptose 1-phosphate => GDP-D-glycero-alpha-D-manno-heptose. Reaction R09772. No gene is listed for this step.

## Further reactions
- 1,6-Anhydro-N-acetyl-beta-muramate => N-Acetylmuramic acid 6-phosphate. ATP + 1,6-Anhydro-N-acetyl-beta-muramate + H2O <=> ADP + N-Acetylmuramic acid 6-phosphate (R12755, EC 2.7.1.170). Catalysed by anhydro-N-acetylmuramic acid kinase: ydhH (SG1672).
- N-Acetyl-D-glucosamine => N-Acetyl-D-glucosamine 6-phosphate. ATP + N-Acetyl-D-glucosamine <=> ADP + N-Acetyl-D-glucosamine 6-phosphate (R01201, EC 2.7.1.59). Catalysed by N-acetylglucosamine kinase: ycfX (SG1901).
- UDP-glucose <=> UDP-alpha-D-galactose (R00291, EC 5.1.3.2). Catalysed by UDP-glucose 4-epimerase: galE (SG0754).
- alpha-D-Glucose 6-phosphate <=> D-Fructose 6-phosphate (R13199, EC 5.3.1.9). Catalysed by glucose-6-phosphate isomerase: pgi (SG4063).
- D-Fructose => D-Fructose 6-phosphate. ATP + D-Fructose <=> ADP + D-Fructose 6-phosphate (R00760, EC 2.7.1.4). Catalysed by fructokinase: yajF (SG0405).

## Modules complete in this genome
- CMP-KDO biosynthesis, ribulose-5P => CMP-KDO (M00063)
- ADP-LDmanHep biosynthesis, sedoheptulose-7P => ADP-LDmanHep (M00064)
- UDP-Glc biosynthesis, Glc => UDP-Glc (M00549)
- Und-P-alpha-L-Ara4N biosynthesis, UDP-Glc => UDP-L-Ara4FN => Und-P-alpha-L-Ara4N (M00761)
- UDP-Gal biosynthesis, Gal => UDP-Gal (M00554)
- dTDP-L-Rha biosynthesis, Glc-1P => dTDP-L-Rha (M00793)
- UDP-GlcNAc biosynthesis, prokaryotes, Fru-6P => UDP-GlcNAc (M00909)
- UDP-MurNAc biosynthesis, Fru-6P => UDP-MurNAc (M00995)
- GDP-L-Fuc biosynthesis, GDP-Man => GDP-L-Fuc (M01016)
- CDP-Tyv biosynthesis, Glc-1P => CDP-Par => CDP-Tyv (M01029)
- UDP-ManNAcA biosynthesis, UDP-GlcNAc => UDP-ManNAcA (M01014)
- dTDP-D-Fuc4NAc biosynthesis, Glc-1P => dTDP-D-Fuc4NAc (M01025)
- GDP-Man biosynthesis, Fru-6P => GDP-Man (M01000)
